Pathway: Glycine, serine and threonine metabolism - Wolbachia endosymbiont of Wiebesia pumilae
KEGG pathway wew00260
Organism: Wolbachia endosymbiont of Wiebesia pumilae (Prokaryotes > Bacteria > Alphaproteobacteria > Wolbachia)
Projected from a reference pathway through KEGG orthologs, so not all of it need apply to this organism.
Only part of this genome's gene assignments is listed here.
Class: Metabolism > Amino acid metabolism

[Reactions]
L-Aspartate => 4-Phospho-L-aspartate. ATP + L-Aspartate <=> ADP + 4-Phospho-L-aspartate (R00480, EC 2.7.2.4). Catalysed by aspartate kinase: HUB92_04850.
4-Phospho-L-aspartate => L-Aspartate 4-semialdehyde. L-Aspartate 4-semialdehyde + Orthophosphate + NADP+ <=> 4-Phospho-L-aspartate + NADPH + H+ (R02291, EC 1.2.1.11). Catalysed by aspartate-semialdehyde dehydrogenase: HUB92_04885.
Glycine <=> L-Serine. 5,10-Methylenetetrahydrofolate + Glycine + H2O <=> Tetrahydrofolate + L-Serine (R00945, EC 2.1.2.1). Catalysed by glycine hydroxymethyltransferase: HUB92_04100.
Dihydrolipoylprotein => Lipoylprotein. Dihydrolipoylprotein + NAD+ <=> Lipoylprotein + NADH + H+ (R03815, EC 1.8.1.4). Catalysed by dihydrolipoyl dehydrogenase: lpdA (HUB92_01110), lpdA (HUB92_05680).
Glycine => 5-Aminolevulinate. Succinyl-CoA + Glycine <=> 5-Aminolevulinate + CoA + CO2 (R00830, EC 2.3.1.37). Catalysed by 5-aminolevulinate synthase: hemA (HUB92_03040).
L-Serine => Phosphatidylserine. CDP-diacylglycerol + L-Serine <=> CMP + Phosphatidylserine (R01800, EC 2.7.8.8). Catalysed by CDP-diacylglycerol---serine O-phosphatidyltransferase: HUB92_04165.
2-Phospho-D-glycerate <=> 3-Phospho-D-glycerate (R01518, EC 5.4.2.12). Catalysed by 2,3-bisphosphoglycerate-independent phosphoglycerate mutase: HUB92_05100.
